A KEGG organism pathway
Organism: Staphylococcus aureus 502A (Prokaryotes > Bacteria > Bacilli > Staphylococcus)
Derived from the reference map by orthology, which does not show that the pathway is active here.

[Interactions and regulation (reference wiring, genes placed by orthology)]
Orthophosphate is linked to CH52_10645 [phoR] (relation type not given).
CH52_10645 [phoR] activates CH52_10640 [phoB1] by phosphorylation.
CH52_10640 [phoB1] induces expression of CH52_05875 [ALP].
Potassium cation activates CH52_08565 [kdpD].
CH52_08565 [kdpD] activates CH52_08560 [kdpE] by phosphorylation.
CH52_08560 [kdpE] induces expression of CH52_08575 [kdpA], CH52_08580 [kdpB] and CH52_08585 [kdpC].

[Genes]
CH52_10645: histidine kinase [K07636; EC 2.7.13.3]
CH52_10640: PhoP family transcriptional regulator [K07658]
CH52_05875: alkaline phosphatase [K01077; EC 3.1.3.1]
CH52_12120: thioredoxine reductase [K02040]
CH52_10470: serine protease [K04771; EC 3.4.21.107]
CH52_08565: histidine kinase [K07646; EC 2.7.13.3]
CH52_08560: PhoB family transcriptional regulator [K07667]
CH52_08575: ATPase [K01546]
CH52_08580: potassium ABC transporter ATPase [K01547; EC 7.2.2.6]
CH52_08585: potassium-transporting ATPase subunit [K01548]

Name of this pathway: Two-component system - Staphylococcus aureus 502A
KEGG pathway saud02020
Class: Environmental Information Processing > Signal transduction
